Diaphorobacter-nitroreducens (paromita98/RECONSTRUCTION-OF-GENOME-SCALE-METABOLIC-MODEL): iso-bile acids biosynthesis I
Organism: Diaphorobacter nitroreducens
8 reactions.

- NAD + Lithocholate <-> H+ + NADH + 3-Oxo-5beta-cholanate in the cytosol. 3alpha-Hydroxy-5beta-cholanate:NAD+ oxidoreductase (EC 1.1.1.52), no gene assigned. KEGG R04139; MetaNetX MNXR108682.
- NAD + Isolithocholate <-> H+ + NADH + 3-Oxo-5beta-cholanate in the cytosol. 3beta-hydroxycholanate 3-dehydrogenase (NAD+) forming isoLCA (EC 1.1.1.391), no gene assigned.
- NAD + Cholate <-> H+ + NADH + (5beta,7alpha,12alpha)-7,12-dihydroxy-3-oxocholan-24-oate in the cytosol. 3,7,12-trioxo-5beta-cholanate dehydrogenase (EC 1.1.1.52), no gene assigned.
- H+ + NADH + (5beta,7alpha,12alpha)-7,12-dihydroxy-3-oxocholan-24-oate <-> NAD + (3beta,5beta,7alpha,12alpha)-3,7,12-trihydroxycholan-24-oate in the cytosol. 3beta-hydroxysteroid dehydrogenase (EC 1.1.1.391), no gene assigned.
- NAD + 3beta,12alpha-dihydroxy-5beta-cholan-24-oate <-> H+ + NADH + (5beta,12alpha)-12-hydroxy-3-oxocholan-24-oate in the cytosol. 3beta-hydroxycholanate 3-dehydrogenase (NAD+) forming isoDCA, no gene assigned.
- NAD + Deoxycholate <-> H+ + NADH + (5beta,12alpha)-12-hydroxy-3-oxocholan-24-oate in the cytosol. 3alpha-hydroxycholanate dehydrogenase (NAD+) utilizing DCA (EC 1.1.1.52), no gene assigned.
- NAD [cytosol] + Cholate [extracellular space] <-> H+ [cytosol] + NADH [cytosol] + (5beta,7alpha,12alpha)-7,12-dihydroxy-3-oxocholan-24-oate [extracellular space]. 3-alpha hydroxysteroid dehydrogenase, NAD+ dependent (EC 1.1.1.52), no gene assigned.
- H+ [cytosol] + NADH [cytosol] + (5beta,7alpha,12alpha)-7,12-dihydroxy-3-oxocholan-24-oate [extracellular space] <-> NAD [cytosol] + (3beta,5beta,7alpha,12alpha)-3,7,12-trihydroxycholan-24-oate [extracellular space]. 3-beta hydroxysteroid dehydrogenase, NAD+ dependent (EC 1.1.1.391), no gene assigned.